One subsystem of ML_bin_16_pep (JianfengLiu1/Biohydrogen_GEMs_iMeta), a genome-scale metabolic model of an organism or community that the file does not name: 3 reactions and 5 genes.
The model file names no subsystems; reactions are grouped by the subsystem or pathway that their identifiers have in BiGG, VMH, KEGG or MetaCyc, so a group may be only a fragment of its pathway.

1. 1,3-propanediol dehydrogenase, EC 1.1.1.202
   3-Hydroxypropanal + H+ + NADH ⇌ 1,3-Propanediol + NAD+  (cytosol)
   Genes: ML_bin_16_GM001646

2. Isobutyryl-CoA mutase, EC 5.4.99.13
   Butanoyl-CoA ⇌ Isobutyryl-CoA  (cytosol)
   Genes: ML_bin_16_GM000057 and ML_bin_16_GM000874

3. Pyruvate,phosphate dikinase., EC 2.7.9.1
   ATP + Phosphate + Pyruvate → AMP + H+ + Phosphoenolpyruvate + Diphosphate  (cytosol)
   Genes: ML_bin_16_GM000676 or ML_bin_16_GM001119

Genes: ML_bin_16_GM001646, ML_bin_16_GM000057, ML_bin_16_GM000874, ML_bin_16_GM000676, ML_bin_16_GM001119

Subsystem: Central Metabolism